One subsystem of Generated from BioCyc Pathway/Genome Database (djinnome/ecol316435-wgscyc), a genome-scale metabolic model of an organism or community that the file does not name: 5 reactions.
The model file names no subsystems; reactions are grouped by the subsystem or pathway that their identifiers have in BiGG, VMH, KEGG or MetaCyc, so a group may be only a fragment of its pathway.

1. 5'-deoxy-5'-fluoroadenosine phosphorylase
   5'-deoxy-5'-fluoroadenosine: C10H12N5O3F + phosphate: HO4P => adenine: C5H5N5 + 5-fluoro-5-deoxy-D-ribose-1-phosphate: C5H8O7FP  (CCO-CYTOSOL)

2. 5-fluoro-5-deoxy-D-ribose-1-phosphate isomerase
   5-fluoro-5-deoxy-D-ribose-1-phosphate: C5H8O7FP => 5-fluoro-5-deoxy-d-ribulose-1-phosphate: C5H8O7FP  (CCO-CYTOSOL)

3. 5-fluoro-5-deoxy-d-ribulose-1-phosphate aldolase
   5-fluoro-5-deoxy-d-ribulose-1-phosphate: C5H8O7FP => fluoroacetaldehyde: C2H3OF + dihydroxyacetone phosphate: C3H5O6P  (CCO-CYTOSOL)

4. fluoroacetaldehyde:NAD+ oxidoreductase
   fluoroacetaldehyde: C2H3OF + H2O: H2O + NAD+: C21H26N7O14P2 => fluoroacetate: C2H2O2F + NADH: C21H27N7O14P2 + 2 H+: H  (CCO-CYTOSOL)

5. fluoroacetaldehyde:L-threonine aldehydetransferase
   fluoroacetaldehyde: C2H3OF + L-threonine: C4H9NO3 => acetaldehyde: C2H4O + 4-fluorothreonine: C4H8NO3F  (CCO-CYTOSOL)

Subsystem: fluoroacetate and fluorothreonine biosynthesis